A KEGG organism pathway
Organism: Actinoplanes sp. OR16 (Prokaryotes > Bacteria > Actinomycetota > Actinoplanes)
Genes are placed on KEGG's reference pathway by orthology. The organism may not use every step.
Only part of this genome's gene assignments is listed here.

## Reaction sequence 1 (genes listed for only part of it)
(1) L-Aspartate => 4-Phospho-L-aspartate. ATP + L-Aspartate <=> ADP + 4-Phospho-L-aspartate (R00480, EC 2.7.2.4). Catalysed by aspartate kinase: ACTI_18470.
(2) 4-Phospho-L-aspartate => L-Aspartate 4-semialdehyde. L-Aspartate 4-semialdehyde + Orthophosphate + NADP+ <=> 4-Phospho-L-aspartate + NADPH + H+ (R02291, EC 1.2.1.11). Catalysed by aspartate-semialdehyde dehydrogenase: asd_1 (ACTI_18460), asd_2 (ACTI_34440).
(3) L-Aspartate 4-semialdehyde <=> L-Homoserine. L-Homoserine + NAD+ <=> L-Aspartate 4-semialdehyde + NADH + H+ (R01773, EC 1.1.1.3). Catalysed by homoserine dehydrogenase: ACTI_12370. Alternatively: L-Homoserine + NADP+ <=> L-Aspartate 4-semialdehyde + NADPH + H+ (R01775, EC 1.1.1.3). Catalysed by homoserine dehydrogenase: ACTI_12370.
(4) L-Homoserine <=> O-Succinyl-L-homoserine. Succinyl-CoA + L-Homoserine <=> CoA + O-Succinyl-L-homoserine (R01777, EC 2.3.1.46). Catalysed by homoserine O-acetyltransferase/O-succinyltransferase: metX (ACTI_60230).
(5) O-Succinyl-L-homoserine => L-Cystathionine. O-Succinyl-L-homoserine + L-Cysteine <=> L-Cystathionine + Succinate (R03260, EC 2.5.1.48). Catalysed by cystathionine gamma-synthase: ACTI_28780.
(6) From the product of step 3: L-Homoserine => O-Phospho-L-homoserine. ATP + L-Homoserine <=> ADP + O-Phospho-L-homoserine (R01771, EC 2.7.1.39). Catalysed by homoserine kinase: thrB (ACTI_12320).
(7) O-Phospho-L-homoserine => L-Cystathionine. Reaction R13363.
(8) L-Cystathionine => L-Homocysteine. L-Cystathionine + H2O <=> L-Homocysteine + Ammonia + Pyruvate (R01286, EC 4.4.1.13). Catalysed by cysteine-S-conjugate beta-lyase: ACTI_59700.
(9) L-Homocysteine => L-Methionine. 5-Methyltetrahydrofolate + L-Homocysteine <=> Tetrahydrofolate + L-Methionine (R00946, EC 2.1.1.13). Catalysed by 5-methyltetrahydrofolate--homocysteine methyltransferase: metH (ACTI_38740).

## Reaction sequence 2
(1) L-Serine + L-Homocysteine => L-Cystathionine. L-Serine + L-Homocysteine <=> L-Cystathionine + H2O (R01290, EC 4.2.1.22). Catalysed by cystathionine beta-synthase: ACTI_28620.
(2) L-Cystathionine <=> L-Cysteine. L-Cystathionine + H2O <=> L-Cysteine + Ammonia + 2-Oxobutanoate (R01001, EC 4.4.1.1). Catalysed by cystathionine gamma-lyase: cysA (ACTI_11030).

## Reaction sequence 3 (genes listed for only part of it)
(1) L-Methionine => S-Adenosyl-L-methionine. Orthophosphate + Diphosphate + S-Adenosyl-L-methionine <=> ATP + L-Methionine + H2O (R00177, EC 2.5.1.6). Catalysed by S-adenosylmethionine synthetase: metK (ACTI_02250).
(2) S-Adenosyl-L-methionine => S-Adenosyl-L-homocysteine. Reaction R04858.
(3) S-Adenosyl-L-homocysteine => L-Homocysteine. S-Adenosyl-L-homocysteine + H2O <=> Adenosine + L-Homocysteine (R00192, EC 3.13.2.1). Catalysed by adenosylhomocysteinase: ahcY_1 (ACTI_25550), ahcY_2 (ACTI_29330).
(4) L-Serine + L-Homocysteine => L-Cystathionine. Reaction R01290 (ACTI_28620), as in step 1 of reaction sequence 2.

## Further reactions
S-Adenosyl-L-methionine => S-Adenosylmethioninamine. S-Adenosyl-L-methionine + H+ <=> S-Adenosylmethioninamine + CO2 (R00178, EC 4.1.1.50). Catalysed by S-adenosylmethionine decarboxylase: ACTI_30240.
5'-Methylthioadenosine => S-Methyl-5-thio-D-ribose 1-phosphate. 5'-Methylthioadenosine + Orthophosphate <=> Adenine + S-Methyl-5-thio-D-ribose 1-phosphate (R01402, EC 2.4.2.28). Catalysed by 5'-methylthioadenosine phosphorylase: ACTI_29580.
S-Methyl-5-thio-D-ribose 1-phosphate <=> S-Methyl-5-thio-D-ribulose 1-phosphate (R04420, EC 5.3.1.23). Catalysed by methylthioribose-1-phosphate isomerase: mtnA (ACTI_18750).
Methanethiol => L-Methionine. O-Acetyl-L-homoserine + Methanethiol <=> L-Methionine + Acetate (R00651, EC 2.5.1.49). Catalysed by O-acetylhomoserine (thiol)-lyase: ACTI_60220.
L-Homoserine => O-Acetyl-L-homoserine. Acetyl-CoA + L-Homoserine <=> CoA + O-Acetyl-L-homoserine (R01776, EC 2.3.1.31). Catalysed by homoserine O-acetyltransferase/O-succinyltransferase: metX.
O-Acetyl-L-homoserine => L-Homocysteine. O-Acetyl-L-homoserine + Hydrogen sulfide <=> L-Homocysteine + Acetate (R01287, EC 2.5.1.49). Catalysed by O-acetylhomoserine (thiol)-lyase: ACTI_60220.
O-Acetyl-L-homoserine => L-Homocysteine. O-Acetyl-L-homoserine + Thiosulfate + Thioredoxin + H+ <=> L-Homocysteine + Sulfite + Thioredoxin disulfide + Acetate (R02026). Catalysed by cystathionine gamma-synthase: ACTI_28780; O-acetylhomoserine (thiol)-lyase: ACTI_60220.
O-Acetyl-L-homoserine => L-Cystathionine. O-Acetyl-L-homoserine + L-Cysteine <=> L-Cystathionine + Acetate (R03217, EC 2.5.1.48). Catalysed by cystathionine gamma-synthase: ACTI_28780.
O-Succinyl-L-homoserine => 2-Oxobutanoate. O-Succinyl-L-homoserine + H2O <=> 2-Oxobutanoate + Succinate + Ammonia (R00999, EC 2.5.1.48). Catalysed by cystathionine gamma-synthase: ACTI_28780.
2-Oxobutanoate <=> (S)-2-Aminobutanoate. (S)-2-Aminobutanoate + 2-Oxoglutarate <=> 2-Oxobutanoate + L-Glutamate (R10991, EC 2.6.1.42). Catalysed by branched-chain amino acid aminotransferase: ACTI_11310, ilvE2 (ACTI_70150).
(S)-2-Aminobutanoate => gamma-L-Glutamyl-L-2-aminobutyrate. ATP + L-Glutamate + (S)-2-Aminobutanoate <=> ADP + Orthophosphate + gamma-L-Glutamyl-L-2-aminobutyrate (R10993, EC 6.3.2.2). Catalysed by glutamate---cysteine ligase: gshA (ACTI_01820), egtA (ACTI_53900).
O-Succinyl-L-homoserine => L-Homocysteine. O-Succinyl-L-homoserine + Hydrogen sulfide <=> L-Homocysteine + Succinate (R01288, EC 2.5.1.48). Catalysed by cystathionine gamma-synthase: ACTI_28780.
L-Cysteine <=> Pyruvate. L-Cysteine + H2O <=> Hydrogen sulfide + Pyruvate + Ammonia (R00782, EC 4.4.1.1, 4.4.1.13). Catalysed by cystathionine gamma-lyase: cysA; cysteine-S-conjugate beta-lyase: ACTI_59700.
3-Sulfino-L-alanine => 3-Sulfinylpyruvate. 3-Sulfino-L-alanine + 2-Oxoglutarate <=> 3-Sulfinylpyruvate + L-Glutamate (R02619, EC 2.6.1.1). Catalysed by aspartate aminotransferase: tatA (ACTI_57410).
L-Cysteine <=> Mercaptopyruvate. L-Cysteine + 2-Oxoglutarate <=> Mercaptopyruvate + Glutamate (R00896, EC 2.6.1.1). Catalysed by aspartate aminotransferase: tatA.
L-Cysteate <=> 3-Sulfopyruvate. L-Cysteate + 2-Oxoglutarate <=> 3-Sulfopyruvate + L-Glutamate (R02433, EC 2.6.1.1). Catalysed by aspartate aminotransferase: tatA.
D-Cysteine => Pyruvate. D-Cysteine + H2O <=> Hydrogen sulfide + Ammonia + Pyruvate (R01874, EC 4.4.1.15). Catalysed by D-cysteine desulfhydrase: ACTI_49060.
L-Cystine => Thiocysteine. L-Cystine + H2O <=> Pyruvate + Ammonia + Thiocysteine (R02408, EC 4.4.1.1, 4.4.1.13). Catalysed by cystathionine gamma-lyase: cysA; cysteine-S-conjugate beta-lyase: ACTI_59700.
L-Serine => Dehydroalanine. L-Serine <=> Dehydroalanine + H2O (R00590, EC 4.3.1.17). Catalysed by L-serine dehydratase: sdaA_1 (ACTI_67270), sdaA_2 (ACTI_70530).
O-Phospho-L-serine <=> 3-Phosphonooxypyruvate. O-Phospho-L-serine + 2-Oxoglutarate <=> 3-Phosphonooxypyruvate + L-Glutamate (R04173, EC 2.6.1.52). Catalysed by phosphoserine aminotransferase: serC (ACTI_24640).
3-Phosphonooxypyruvate <=> 3-Phospho-D-glycerate. 3-Phospho-D-glycerate + NAD+ <=> 3-Phosphonooxypyruvate + NADH + H+ (R01513, EC 1.1.1.95). Catalysed by D-3-phosphoglycerate dehydrogenase / 2-oxoglutarate reductase: ACTI_11340, serA (ACTI_31340).
O-Phospho-L-serine => S-Sulfo-L-cysteine. O-Phospho-L-serine + Thiosulfate <=> S-Sulfo-L-cysteine + Orthophosphate (R12092, EC 2.8.5.1). Catalysed by S-sulfo-L-cysteine synthase (3-phospho-L-serine-dependent): ACTI_45370.
O-Acetyl-L-serine => S-Sulfo-L-cysteine. O-Acetyl-L-serine + Thiosulfate <=> S-Sulfo-L-cysteine + Acetate (R03132, EC 2.5.1.144). Catalysed by S-sulfo-L-cysteine synthase (O-acetyl-L-serine-dependent): ACTI_40430.
(2R)-3-Sulfolactate <=> 3-Sulfopyruvate. (2R)-3-Sulfolactate + NAD+ <=> 3-Sulfopyruvate + NADH + H+ (R07136, EC 1.1.1.37). Catalysed by malate dehydrogenase: mdh (ACTI_53300).

This pathway is Cysteine and methionine metabolism - Actinoplanes sp. OR16.
KEGG pathway acte00270
Class: Metabolism > Amino acid metabolism

Cysteine and methionine are sulfur-containing amino acids. Cysteine is synthesized from serine through different pathways in different organism groups. In bacteria and plants, cysteine is converted from serine (via acetylserine) by transfer of hydrogen sulfide. In animals, methionine-derived homocysteine is used as sulfur source and its condensation product with serine (cystathionine) is converted to cysteine. Cysteine is metabolized to pyruvate in multiple routes. Methionine is an essential amino acid, which animals cannot synthesize. In bacteria and plants, methionine is synthesized from aspartate. S-Adenosylmethionine (SAM), synthesized from methionine and ATP, is a methyl group donor in many important transfer reactions including DNA methylation for regulation of gene expression. SAM may also be used to regenerate methionine in the methionine salvage pathway.

## Modules complete in this genome
Cysteine biosynthesis, homocysteine + serine => cysteine (M00338)
Methionine biosynthesis, aspartate => homoserine => methionine (M00017)
